One subsystem of AGORA 1.03 Citrobacter amalonaticus Y19, a genome-scale metabolic model of Citrobacter amalonaticus Y19: 3 reactions and 5 genes.

1. Aminobutyraldehyde Dehydrogenase, EC 1.2.1.-, 1.2.1.19, 1.2.1.3
   4-Aminobutanal + Water + Nicotinamide adenine dinucleotide → 4-Aminobutanoate + 2 proton + Nicotinamide adenine dinucleotide - reduced  (cytosol)
   Genes: g.240294.CDS.3203 or (g.240294.CDS.373 or g.240294.CDS.2611) or g.240294.CDS.3436

2. Aspartate 1-Decarboxylase, EC 4.1.1.11, 4.1.1.15
   L-aspartate(1-) + proton → beta-alanine + carbon dioxide  (cytosol)
   Genes: g.240294.CDS.3528

3. Beta-Aminopropion Aldehyde:NAD+ Oxidoreductase
   beta-Aminopropion aldehyde + Water + Nicotinamide adenine dinucleotide → beta-alanine + 2 proton + Nicotinamide adenine dinucleotide - reduced  (cytosol)
   Genes: g.240294.CDS.3436

Subsystem: beta-Alanine metabolism